KBase model GCF_000227685.2: Fructose and mannose metabolism
Organism: Thioalkalivibrio paradoxus ARh 1
4 reactions and 5 genes.
The model file names no subsystems; reactions are grouped by the subsystem or pathway that their identifiers have in BiGG, VMH, KEGG or MetaCyc, so a group may be only a fragment of its pathway.

1. D-Fructose 1-phosphate D-glyceraldehyde-3-phosphate-lyase (rxn01870_c0), EC 4.1.2.13
   D-fructose-1-phosphate <-> Glycerone-phosphate + D-Glyceraldehyde  (cytosol)
   Genes: THITH_RS15460

2. D-Mannose 6-phosphate 1,6-phosphomutase (rxn01329_c0), EC 5.4.2.8
   D-mannose-6-phosphate <-> D-Mannose1-phosphate  (cytosol)
   Genes: THITH_RS01705 and THITH_RS00400

3. GDP:D-mannose-1-phosphate guanylyltransferase (rxn00640_c0), EC 2.7.7.22
   GDP + D-Mannose1-phosphate <-> Phosphate + GDP-mannose  (cytosol)
   Genes: THITH_RS00405

4. GDP-mannose 4,6-hydro-lyase (GDP-4-dehydro-6-deoxy-D-mannose-forming) (rxn00642_c0), EC 4.2.1.47
   GDP-mannose -> H2O + GDP-4-dehydro-D-rhamnose  (cytosol)
   Genes: THITH_RS09570